Purine metabolism in Duganella sp. CF402
Subsystem of Duganella_sp_CF402_proteins_newids (pranjan77/syncom_tests), a genome-scale metabolic model of Duganella sp. CF402. It holds 5 reactions and 1 gene.
The model file names no subsystems; reactions are grouped by the subsystem or pathway that their identifiers have in BiGG, VMH, KEGG or MetaCyc, so a group may be only a fragment of its pathway.

1. ANTDR
   ATP + Reduced FMN → DATP + FMN C17H19N4O9P + H2O  (cytosol)

2. ATAH_1
   Allantoate + H2O ⇌ (-)-Ureidoglycolate + Urea  (cytosol)

3. Ribosylpyrimidine nucleosidase (GNNUC), EC 3.2.2.1, 3.2.2.8
   Guanosine + H2O → Guanine + D-Ribose  (cytosol)
   Genes: Duganella_sp_CF402_Ga0066743_0332

4. RNTR2_2
   Reduced FMN + GTP → DGTP + FMN C17H19N4O9P + H2O  (cytosol)

5. DATP:pyruvate O2-phosphotransferase Purine metabolism EC:2.7.1.40 (r0280)
   DADP + H+ + Phosphoenolpyruvate → DATP + Pyruvate  (cytosol)